Path2Models BMID000000141936: Xylene degradation
Organism: Propionibacterium acnes TypeIA2 P.acn33
6 reactions and 6 genes.
The model assigns no subsystems; reactions are grouped by the KEGG pathway of their KEGG reaction, so a group may be only a fragment of its pathway. Arrows are two-way because the pipeline did not curate directions.

1. propanal:NAD+ oxidoreductase (CoA-acylating) (MNXR3606_i), EC 1.2.1.10, 1.2.1.27
   H(+) + NADH(2-) + propionyl-CoA(4-) <-> CoA + NAD(+) + propanal  (intracellular)
   Genes: TIA2EST2_08475

2. R05247 (MNXR15981_i), EC 1.13.11.-, 1.14.12.-
   H(+) + NADH(2-) + dioxygen + p-cumate <-> cis-5,6-dihydroxy-4-isopropylcyclohexa-1,3-dienecarboxylate + NAD(+)  (intracellular)
   Genes: TIA2EST2_07670

3. acetaldehyde:NAD+ oxidoreductase (CoA-acetylating) (MNXR353_i), EC 1.2.1.10
   H(+) + NADH(2-) + acetyl-CoA(4-) <-> CoA + acetaldehyde + NAD(+)  (intracellular)
   Genes: MetaCyc_GJX4_74_MONOMER or MetaCyc_GJX4_605_MONOMER or MetaCyc_GJX4_1691_MONOMER

4. 4-hydroxy-2-oxopentanoate pyruvate-lyase (acetaldehyde-forming) (MNXR2997_i), EC 4.1.3.39
   pyruvate + acetaldehyde <-> 4-hydroxy-2-oxopentanoate  (intracellular)
   Genes: MetaCyc_GJX4_351_MONOMER

5. R05298 (MNXR2998_i), EC 4.1.3.-, 4.1.3.39
   pyruvate + propanal <-> 4-hydroxy-2-oxohexanoate  (intracellular)

6. R05297 (MNXR55808_i), EC 4.2.1.132, 4.2.1.80
   2-Hydroxy-cis-hex-2,4-dienoate + H2O <-> 4-hydroxy-2-oxohexanoate  (intracellular)